352_or_mb1_mdr_rdr_dp_mb2_lib_bz_fix (JorgeAEP/JorgeEspejel_MasterThesis): Xenobiotic tolerance
Organism: an organism or community that the file does not name
11 reactions and 6 genes.
The model file names no subsystems; reactions are grouped by the subsystem or pathway that their identifiers have in BiGG, VMH, KEGG or MetaCyc, so a group may be only a fragment of its pathway.

reaction | equation | compartment | EC | gene rule | PMID
TNTR1: TNT nitroreductase 4 Hydroxylamino 2 6 dinitrotoluene | H+ + 2 NADPH + 2 4 6 Trinitrotoluene → 4 Hydroxylamino 2 6 dinitrotoluene + H2O + 2 NADP+ | cytosol | - | HDIOOA_03031 or HDIOOA_03584 | -
TNTHAC1: 2 4 6 dinitrotoluene meisenheimer dihydrideTNT derived hydroxylamines condensation | 4 Hydroxylamino 2 6 dinitrotoluene + 2 4 6 trinitrotoluene Meisenheimer dihydride complex → N N bis 3 5 dinitrotolyl amine + H2O + Nitrite | cytosol | - | none (spontaneous) | -
DNTAep: N N bis 3 5 dinitrotolyl  amine extrusion pump | N N bis 3 5 dinitrotolyl amine [cytosol] + H+ [periplasm] → N N bis 3 5 dinitrotolyl amine [extracellular space] + H+ [cytosol] | several | - | HDIOOA_00586 and HDIOOA_01322 and HDIOOA_01323 | -
TNTR1x: TNT nitroreductase 4 Hydroxylamino 2 6 dinitrotoluene | H+ + 2 NADH + 2 4 6 Trinitrotoluene → 4 Hydroxylamino 2 6 dinitrotoluene + H2O + 2 NAD+ | cytosol | - | HDIOOA_02200 or HDIOOA_03031 | -
TNTR2: TNT nitroreductase 2 Hydroxylamino 4 6 dinitrotoluene | H+ + 2 NADPH + 2 4 6 Trinitrotoluene → 2 Hydroxylamino 4 6 dinitrotoluene + H2O + 2 NADP+ | cytosol | - | HDIOOA_03031 or HDIOOA_03584 | -
TNTHAC2: 2 4 6 dinitrotoluene meisenheimer dihydrideTNT derived hydroxylamines condensation | 2 Hydroxylamino 4 6 dinitrotoluene + 2 4 6 trinitrotoluene Meisenheimer dihydride complex → N 2 methyl 3 5 dinitrophenyl 4 methyl 3 5 dinitroaniline + H2O + Nitrite | cytosol | - | none (spontaneous) | -
MDNTHAep: N  2 methyl 3 5 dinitrophenyl  4 methyl 3 5 dinitroaniline extrusion pump | N 2 methyl 3 5 dinitrophenyl 4 methyl 3 5 dinitroaniline [cytosol] + H+ [periplasm] → N 2 methyl 3 5 dinitrophenyl 4 methyl 3 5 dinitroaniline [extracellular space] + H+ [cytosol] | several | - | HDIOOA_00586 and HDIOOA_01322 and HDIOOA_01323 | -
TNTR2x: TNT nitroreductase 2 Hydroxylamino 4 6 dinitrotoluene | H+ + 2 NADH + 2 4 6 Trinitrotoluene → 2 Hydroxylamino 4 6 dinitrotoluene + H2O + 2 NAD+ | cytosol | - | HDIOOA_03031 | -
TNTR3: TNT nitroreductase Meisenheimer monohydride complex forming | H+ + NADPH + 2 2 4 6 Trinitrotoluene → NADP+ + 2 2 4 6 Trinitrotoluene Meisenheimer monohydride complex | cytosol | - | HDIOOA_03031 | -
TNTR4: TNT nitroreductase Meisenheimer dihydride complex forming | H+ + NADPH + 2 2 4 6 Trinitrotoluene Meisenheimer monohydride complex → NADP+ + 2 2 4 6 trinitrotoluene Meisenheimer dihydride complex | cytosol | - | HDIOOA_03031 | -
TNTep: 2 4 6 trinitrotoluene extrusion pump | H+ [periplasm] + 2 4 6 Trinitrotoluene [cytosol] → H+ [cytosol] + 2 4 6 Trinitrotoluene [extracellular space] | several | - | HDIOOA_00586 and HDIOOA_01322 and HDIOOA_01323 | -

Genes: HDIOOA_00586, HDIOOA_01322, HDIOOA_01323, HDIOOA_03031, HDIOOA_03584, HDIOOA_02200